One subsystem of Lactobacillus johnsonii strain 117q (Tjmoutinho/Lactobacillus), a genome-scale metabolic model of Lactobacillus johnsonii: 6 reactions and 8 genes.
The model file names no subsystems; reactions are grouped by the subsystem or pathway that their identifiers have in BiGG, VMH, KEGG or MetaCyc, so a group may be only a fragment of its pathway.

reaction | equation | compartment | EC | gene rule | PMID
ATP:6-deoxy-L-galactose 1-phosphotransferase | ATP + L-Fucose <=> ADP + H+ + L-Fucose 1-phosphate | cytosol | 2.7.1.52 | 33959_._331_._peg_._1329 | -
ATP:D-fructose 1-phosphotransferase | ATP + D-Fructose <=> ADP + H+ + D-fructose-1-phosphate | cytosol | 2.7.1.3 | 33959_._331_._peg_._1375 | -
ATP:D-fructose-1-phosphate 6-phosphotransferase | ATP + D-fructose-1-phosphate <=> ADP + H+ + D-fructose-1,6-bisphosphate | cytosol | 2.7.1.56 | (33959_._331_._peg_._1329 and 33959_._331_._peg_._143) or 33959_._331_._peg_._533 | -
D-Fructose 1-phosphate D-glyceraldehyde-3-phosphate-lyase | D-fructose-1-phosphate <=> Glycerone-phosphate + D-Glyceraldehyde | cytosol | 4.1.2.13 | 33959_._331_._peg_._650 or 33959_._331_._peg_._75 | -
L-Rhamnulose-1-phosphate lactaldehyde-lyase | L-Rhamnulose 1-phosphate <=> Glycerone-phosphate + L-Lactaldehyde | cytosol | 4.1.2.19 | 33959_._331_._peg_._1584 | -
ATP:D-glyceraldehyde 3-phosphotransferase | ATP + D-Glyceraldehyde <=> ADP + H+ + Glyceraldehyde3-phosphate | cytosol | 2.7.1.28 | 33959_._331_._peg_._745 | -

Genes: 33959_._331_._peg_._745, 33959_._331_._peg_._1329, 33959_._331_._peg_._143, 33959_._331_._peg_._533, 33959_._331_._peg_._1375, 33959_._331_._peg_._650, 33959_._331_._peg_._75, 33959_._331_._peg_._1584

Subsystem: Fructose and mannose metabolism